Path2Models BMID000000141345: Carbon fixation in photosynthetic organisms
Organism: Rickettsia rickettsii (strain Iowa)
8 reactions and 5 genes.
The model assigns no subsystems; reactions are grouped by the KEGG pathway of their KEGG reaction, so a group may be only a fragment of its pathway. Arrows are two-way because the pipeline did not curate directions.

- D-ribulose 5-phosphate(2-) <-> D-ribose 5-phosphate in the intracellular. D-ribose-5-phosphate aldose-ketose-isomerase (EC 5.3.1.20, 5.3.1.6), encoded by RrIowa_0483.
- oxaloacetate + L-glutamate <-> 2-oxoglutarate + L-aspartate(1-) in the intracellular. L-Aspartate:2-oxoglutarate aminotransferase (EC 2.6.1.1), encoded by RrIowa_0153.
- pyruvate + L-glutamate <-> 2-oxoglutarate + L-alanine zwitterion in the intracellular. L-Alanine:2-oxoglutarate aminotransferase (EC 2.6.1.2), encoded by RrIowa_0153.
- H(+) + oxaloacetate + NADPH <-> NADP(+) + (S)-malate in the intracellular. (S)-malate:NADP+ oxidoreductase (EC 1.1.1.299, 1.1.1.82), encoded by RrIowa_0618.
- H(+) + NADH(2-) + oxaloacetate <-> NAD(+) + (S)-malate in the intracellular. (S)-malate:NAD+ oxidoreductase (EC 1.1.1.299, 1.1.1.37, 1.1.1.38), encoded by RrIowa_0618.
- CO(2) + pyruvate + NADPH <-> NADP(+) + (S)-malate in the intracellular. (S)-Malate:NADP+ oxidoreductase(oxaloacetate-decarboxylating) (EC 1.1.1.38, 1.1.1.39, 1.1.1.40, 4.1.1.3), encoded by RrIowa_0602.
- NAD(+) + (S)-malate <-> NADH(2-) + CO(2) + pyruvate in the intracellular. (S)-malate:NAD+ oxidoreductase (decarboxylating) (EC 1.1.1.38, 1.1.1.39, 1.1.1.40, 4.1.1.3), encoded by RrIowa_0602.
- pyruvate + ATP + phosphate <-> H(+) + diphosphate(3-) + AMP + phosphoenolpyruvate in the intracellular. ATP:pyruvate,phosphate phosphotransferase (EC 2.7.9.1), encoded by RrIowa_0808.